Path2Models BMID000000142462: C5-Branched dibasic acid metabolism
Organism: Methanomethylovorans hollandica (strain DSM 15978 / NBRC 107637 / DMS1)
5 reactions and 7 genes.
The model assigns no subsystems; reactions are grouped by the KEGG pathway of their KEGG reaction, so a group may be only a fragment of its pathway. Arrows are two-way because the pipeline did not curate directions.

1. R03898 (MNXR15483_i), EC 4.2.1.35
   H2O + citraconate(2-) <-> D-erythro-3-methylmalate(2-)  (intracellular)
   Genes: METHO_RS00970 or METHO_RS02350

2. (2R,3S)-3-methylmalate:NAD+ oxidoreductase (MNXR14719_i), EC 1.1.1.85, 1.1.1.n5
   NADH(2-) + CO(2) + 2-oxobutanoate <-> D-erythro-3-methylmalate(2-) + NAD(+)  (intracellular)
   Genes: METHO_RS00660

3. (R)-2-Methylmalate hydro-lyase (MNXR7636_i), EC 4.2.1.35
   H2O + citraconate(2-) <-> D-citramalate(2-)  (intracellular)
   Genes: METHO_RS00970 or METHO_RS02350

4. pyruvate:pyruvate acetaldehydetransferase (decarboxylating) (MNXR392_i), EC 2.2.1.6, 4.1.3.18
   H(+) + 2 pyruvate <-> CO(2) + 2-acetyllactate  (intracellular)
   Genes: ilvN or METHO_RS08590 or METHO_RS11305

5. 2-Acetolactate carboxy-lyase (MNXR391_i), EC 4.1.1.5
   H(+) + 2-acetyllactate <-> CO(2) + (R)-acetoin  (intracellular)
   Genes: budA